One subsystem of AGORA2 Campylobacter coli 2685, a genome-scale metabolic model of Campylobacter coli 2685, version 2.01: 4 reactions and 4 genes.

reaction | equation | compartment | EC | gene rule | PMID
1-beta-Aspartyl-N-acetyl-D-glucosaminylamine L-asparaginohydrolase | N4-(Acetyl-Beta-D-Glucosaminyl)Asparagine + H2O ⇌ N-acetyl-D-glucosamine + L-asparagine | cytosol | - | FOC43_RS01325 [WP_002780181.1] | -
CMP-N-acetylneuraminate:alpha-N-acetylneuraminyl-2,3-beta-D-galactoside alpha-2,8-N-acetylneuraminyltransferase | CMP-N-acetyl-beta-neuraminate(2-) + alpha-N-acetylneuraminosyl-(2->3)-beta-D-galactosyl-(1->4)-beta-D-glucosylceramide(1-) ⇌ CMP + GD3 + H+ | cytosol | - | CCO112_RS00830 | -
CMP-N-acetylneuraminate:alpha-N-acetylneuraminyl-2,3-beta-D-galactoside alpha-2,8-N-acetylneuraminyltransferase | alpha-N-Acetylneuraminyl-2,3-beta-D-galactosyl-R + CMP-N-acetyl-beta-neuraminate(2-) ⇌ alpha-N-Acetylneuraminyl-2,8-alpha-N-acetylneuraminyl-2,3-beta-D- galactosyl-R + CMP + H+ | cytosol | - | CCO112_RS00830 | -
UDP-alpha-D-galactose:D-galactosyl-(1->4)-beta-D-glucosyl-R 3-beta-galactosyltransferase | D-Galactosyl-1,4-beta-D-glucosyl-R + UDP-D-galactose(2-) ⇌ D-Galactosyl-1,3-beta-D-galactosyl-1,4-beta-D-glucosyl-R + H+ + UDP | cytosol | - | CCO112_RS03770 or WP_002794079.1 | -

Genes: FOC43_RS01325, CCO112_RS00830, CCO112_RS03770, WP_002794079.1

Subsystem: N-glycan degradation